Fatty acid oxidation in Actinobacillus pleuropneumoniae serovar 10 str D13039
Subsystem of AGORA2 Actinobacillus pleuropneumoniae serovar 10 str D13039, a genome-scale metabolic model of Actinobacillus pleuropneumoniae serovar 10 str D13039, version 2.01. It holds 19 reactions and 12 genes.

1. acetyl-CoA C-acyltransferase (butanoyl-CoA) (r), EC 2.3.1.16
   Acetyl-CoA + Butanoyl-CoA ⇌ 3-Oxohexanoyl-CoA + CoA  (cytosol)
   Genes: APPSER10_RS04590 or (APPSER10_RS04590 or WP_005612215.1)

2. acetyl-CoA C-acyltransferase (hexanoyl-CoA) (r), EC 2.3.1.16
   Acetyl-CoA + Hexanoyl-CoA (n-C6:0CoA) ⇌ 3-Oxooctanoyl-CoA + CoA  (cytosol)
   Genes: APPSER10_RS04590

3. acetyl-CoA C-acyltransferase (octanoyl-CoA) (r), EC 2.3.1.16
   Acetyl-CoA + Octanoyl-CoA (n-C8:0CoA) ⇌ 3-Oxodecanoyl-CoA + CoA  (cytosol)
   Genes: APPSER10_RS04590

4. acetyl-CoA C-acyltransferase (decanoyl-CoA) (r), EC 2.3.1.16
   Acetyl-CoA + Decanoyl-CoA (n-C10:0CoA) ⇌ 3-Oxododecanoyl-CoA + CoA  (cytosol)
   Genes: APPSER10_RS04590

5. acetyl-CoA C-acyltransferase (dodecanoyl-CoA) (r), EC 2.3.1.16
   Acetyl-CoA + Dodecanoyl-CoA (n-C12:0CoA) ⇌ 3-Oxotetradecanoyl-CoA + CoA  (cytosol)
   Genes: APPSER10_RS04590

6. acetyl-CoA C-acyltransferase (tetradecanoyl-CoA) (r), EC 2.3.1.16
   Acetyl-CoA + Tetradecanoyl-CoA (n-C14:0CoA) ⇌ 3-oxopalmitoyl-CoA(4-) + CoA  (cytosol)
   Genes: APPSER10_RS04590

7. O-Acylcarnitine acylhydrolase
   H2O + O-Acylcarnitine ⇌ R total + L-Carnitine + H+  (cytosol)
   Genes: WP_043995131.1

8. Acetyl Coenzyme A Carboxylase, EC 6.4.1.2
   Acetyl-CoA + ATP + Bicarbonate → ADP + H+ + Malonyl-CoA + phosphate  (cytosol)
   Genes: WP_005613482.1

9. Malonyl Coenzyme A-Acp Transacylase, EC 2.3.1.85
   acyl carrier protein + Malonyl-CoA ⇌ CoA + Malonyl-[acyl-carrier protein]  (cytosol)
   Genes: WP_005613520.1 or APPSER10_RS10335

10. Acylcoa Hydrolase, Cis, Cis-11, 14-Eicosadienoyl Coenzyme A
   cis,cis-11,14-eicosadienoyl-CoA + H2O → CoA + Cis,Cis-11,14-Eicosadienoic Acid + H+  (cytosol)
   Genes: WP_005608437.1 or APPSER10_RS06125

11. (13Z,16Z)-Docosadi-13,16-enoyl-CoA hydrolase
   (13Z,16Z)-Docosadi-13,16-enoyl-CoA + H2O ⇌ CoA + 13,16-Docosadienoic acid + 2 H+  (cytosol)
   Genes: APPSER10_RS06125 or WP_005608437.1

12. fatty-acyl-ACP hydrolase, EC 3.1.2.21
   H2O + Octanoyl-ACP (n-C8:0ACP) → acyl carrier protein + H+ + octanoate (n-C8:0)  (cytosol)
   Genes: WP_005608437.1 or APPSER10_RS06125

13. Acetyl Coenzyme A Acp Transacylase, EC 2.3.1.38
   acyl carrier protein + Acetyl-CoA ⇌ Acetyl-ACP + CoA  (cytosol)
   Genes: APPSER10_RS07135 and unknown gene

14. fatty-acyl-ACP hydrolase
   Decanoyl-ACP (n-C10:0ACP) + H2O ⇌ acyl carrier protein + caprate + H+  (cytosol)
   Genes: WP_005608437.1 or APPSER10_RS06125

15. (3S)-3-Hydroxyacyl-CoA:NAD+ oxidoreductase
   (S)-3-Hydroxyacyl-CoA + NAD+ ⇌ 3-Oxoacyl-CoA + H+ + NADH  (cytosol)
   Genes: APPSER10_RS04595

16. Palmitoyl Coenzyme A Hydrolase, EC 3.1.2.2
   clupanodonyl CoA + H2O → clupanodonic acid + CoA + H+  (cytosol)
   Genes: WP_005608437.1 or APPSER10_RS06125

17. Palmitoyl Coenzyme A Hydrolase, EC 3.1.2.2
   11Z,14Z,17Z-Eicosatrienoyl Coenzyme A + H2O → 11,14,17-Eicosatrienoic acid + CoA + H+  (cytosol)
   Genes: APPSER10_RS06125 or WP_005608437.1

18. Palmitoyl Coenzyme A Hydrolase, EC 3.1.2.2
   adrenyl coenzyme A + H2O → adrenic acid + CoA + H+  (cytosol)
   Genes: APPSER10_RS06125 or WP_005608437.1

19. Palmitoyl-CoA:retinol O-acyltransferase
   O2 + Palmitoyl-CoA (n-C16:0CoA) + All-trans-Retinol → Retinyl Palmitate + CoA + H2O  (cytosol)
   Genes: WP_005604046.1 or APPSER10_RS03230